Pyrimidine metabolism in an organism or community that the file does not name
Subsystem of AAA027L17 (celawson87/reverseEcology), a genome-scale metabolic model of an organism or community that the file does not name. It holds 13 reactions and 9 genes.
The model file names no subsystems; reactions are grouped by the subsystem or pathway that their identifiers have in BiGG, VMH, KEGG or MetaCyc, so a group may be only a fragment of its pathway.

reaction | equation | compartment | EC | gene rule | PMID
rxn01626_c: 5,6-Dihydrouracil amidohydrolase | H2O + Hydrouracil -> H+ + 3-Ureidopropanoate | cytosol | 3.5.2.2 | AAA027L17_CDS_1716 | -
rxn00654_c: N-Carbamoyl-beta-alanine amidohydrolase | H2O + 2 H+ + 3-Ureidopropanoate -> CO2 + NH3 + beta-Alanine | cytosol | 3.5.1.6 | AAA027L17_CDS_1816 | -
rxn01219_c: ATP:CMP phosphotransferase | ATP + dCMP <-> ADP + dCDP | cytosol | 2.7.4.14, 2.7.4.25 | AAA027L17_CDS_1840 | -
rxn00776_c: Uracil hydro-lyase (adding D-ribose 5-phosphate) | Uracil + ribose-5-phosphate -> H2O + Pseudouridine 5'-phosphate | cytosol | 3.2.-.-, 4.2.1.70 | unknown gene and AAA027L17_CDS_1232 | -
rxn01513_c: ATP:dTMP phosphotransferase | ATP + dTMP <-> ADP + dTDP | cytosol | 2.7.4.12, 2.7.4.13, 2.7.4.9 | AAA027L17_CDS_1520 | -
rxn00364_c: ATP:CMP phosphotransferase | ATP + CMP <-> ADP + CDP | cytosol | 2.7.4.14, 2.7.4.25 | AAA027L17_CDS_1840 | -
rxn01521_c: 5'-nucleotidase (dUMP) | H2O + dUMP -> Phosphate + H+ + Deoxyuridine | cytosol | 3.1.3.5 | AAA027L17_CDS_1360 | -
rxn02190_c: 5,6-Dihydrothymine amidohydrolase | H2O + Dihydrothymine -> H+ + 3-Ureidoisobutyrate | cytosol | 3.5.2.2 | AAA027L17_CDS_1716 | -
rxn03188_c: 3-Ureidoisobutyrate amidohydrolase | H2O + 2 H+ + 3-Ureidoisobutyrate -> CO2 + NH3 + 3-Aminoisobutanoate | cytosol | 3.5.1.6 | AAA027L17_CDS_1816 | -
rxn05289_c: TRDR | NADPH + H+ + trdox <-> NADP + trdrd | cytosol | 1.6.4.5, 1.8.1.9 | AAA027L17_CDS_2029 | -
rxn01362_c: Orotidine-5'-phosphate:pyrophosphate phosphoribosyltransferase | PRPP + Orotate -> PPi + Orotidylic acid | cytosol | 2.4.2.10 | AAA027L17_CDS_2066 | -
rxn00710_c: Orotidine-5'-phosphate carboxy-lyase | H+ + Orotidylic acid -> CO2 + UMP | cytosol | 4.1.1.23 | AAA027L17_CDS_1421 | -
rxn00707_c: ITP:cytidine 5'-phosphotransferase | ITP + Cytidine <-> CMP + IDP | cytosol | 2.7.1.48 | AAA027L17_CDS_1840 | -